AGORA2 Helicobacter pylori Hp H 24c: Vitamin A metabolism
Organism: Helicobacter pylori Hp H 24c
4 reactions and 5 genes.
Reactions are grouped by the subsystem they have in other AGORA2 strains.

reaction | equation | compartment | EC | gene rule | PMID
RDH1: Retinol Dehydrogenase (All-Trans) | Nicotinamide adenine dinucleotide + All-trans-Retinol <=> proton + Nicotinamide adenine dinucleotide - reduced + All-trans-Retinal | cytoplasm | 1.1.1.1, 1.1.1.105 | AYS49_RS04330 or AYS49_RS07935 | -
RETI1: Retinol Isomerase (11-Cis) | All-trans-Retinol <=> 11-cis-retinol | cytoplasm | 5.2.1.7 | WP_000161063.1 | -
HMR_6671: Long-Chain-Alcohol O-Fatty-Acyltransferase | Palmitoyl-CoA (n-C16:0CoA) + 11-cis-retinol <=> 11-Cis-Retinyl-Palmitate + Coenzyme A | cytoplasm | 2.3.1.75, 2.3.1.76, 2.3.1.135 | WP_001191509.1 or AYS49_RS05355 | -
RTNLAT: Acyl-CoA:retinol O-acyltransferase | Acyl coenzyme A + All-trans-Retinol <=> Retinyl Ester + Coenzyme A + proton | cytoplasm | - | WP_001191509.1 or AYS49_RS05355 | -

Genes: WP_001191509.1, AYS49_RS05355, AYS49_RS04330, AYS49_RS07935, WP_000161063.1